One subsystem of Path2Models BMID000000141565, a genome-scale metabolic model of Treponema succinifaciens (strain ATCC 33096 / DSM 2489 / 6091): 28 reactions and 35 genes.
The model assigns no subsystems; reactions are grouped by the KEGG pathway of their KEGG reaction, so a group may be only a fragment of its pathway. Arrows are two-way because the pipeline did not curate directions.

1. UDP-glucose 4-epimerase, EC 5.1.3.2
   UDP-D-glucose(2-) <=> UDP-alpha-D-galactose  (intracellular)
   Genes: galE or MetaCyc_GHSS_921_MONOMER

2. UDP-glucose:alpha-D-galactose-1-phosphate uridylyltransferase, EC 2.7.7.12
   alpha-D-galactose 1-phosphate(2-) + UDP-D-glucose(2-) <=> alpha-D-glucose 1-phosphate(2-) + UDP-alpha-D-galactose  (intracellular)
   Genes: galT or MetaCyc_GHSS_1529_MONOMER

3. alpha-D-Glucose 1-phosphate 1,6-phosphomutase, EC 5.4.2.10, 5.4.2.2, 5.4.2.5, 5.4.2.6, 5.4.2.8
   alpha-D-glucose 6-phosphate(2-) <=> alpha-D-glucose 1-phosphate(2-)  (intracellular)
   Genes: TRESU_RS10485 or MetaCyc_GHSS_647_MONOMER or MetaCyc_GHSS_2103_MONOMER or MetaCyc_GHSS_2210_MONOMER

4. ATP:alpha-D-glucose-1-phosphate adenylyltransferase, EC 2.7.7.27
   H(+) + ATP + alpha-D-glucose 1-phosphate(2-) <=> diphosphate(3-) + ADP-D-glucose  (intracellular)
   Genes: TRESU_RS07200 or MetaCyc_GHSS_1441_MONOMER

5. UTP:alpha-D-galactose-1-phosphate uridylyltransferase, EC 2.7.7.10
   H(+) + diphosphate(3-) + UDP-alpha-D-galactose <=> H(+) + UTP (3-) + alpha-D-galactose 1-phosphate(2-)  (intracellular)
   Genes: galT

6. ATP:D-galactose 1-phosphotransferase, EC 2.7.1.6
   H(+) + alpha-D-galactose 1-phosphate(2-) + ADP <=> ATP + D-galactopyranose  (intracellular)
   Genes: TRESU_RS05050 or TRESU_RS05435

7. GTP:alpha-D-mannose-1-phosphate guanylyltransferase, EC 2.7.7.13
   H(+) + GTP + alpha-D-mannose 1-phosphate(2-) <=> diphosphate(3-) + GDP-alpha-D-mannose  (intracellular)
   Genes: MetaCyc_GHSS_1291_MONOMER

8. UDP-4-deoxy-4-formamido-L-arabinose:undecaprenyl-phosphate 4-deoxy-4-formamido-L-arabinosyltransferase, EC 2.4.2.-, 2.7.8.30, 2.7.8.-
   UDP-4-deoxy-4-formamido-beta-L-arabinose + ditrans,octacis-undecaprenyl phosphate <=> 4-deoxy-4-formamido-alpha-L-arabinopyranosyl di-trans,octa-cis-undecaprenyl phosphate + UDP  (intracellular)
   Genes: TRESU_RS05120

9. Phosphoenolpyruvate:UDP-N-acetyl-D-glucosamine 1-carboxyvinyl-transferase, EC 2.5.1.7
   UDP-N-acetyl-alpha-D-glucosamine(2-) + phosphoenolpyruvate <=> UDP-N-acetyl-3-O-(1-carboxylatovinyl)-alpha-D-glucosamine + phosphate  (intracellular)
   Genes: murA or MetaCyc_GHSS_174_MONOMER

10. UDP-N-acetylmuramate:NADP+ oxidoreductase, EC 1.1.1.158
   H(+) + NADH(2-) + UDP-N-acetyl-3-O-(1-carboxylatovinyl)-alpha-D-glucosamine <=> UDP-N-acetyl-alpha-D-muramate + NAD(+)  (intracellular)
   Genes: murB

11. UDP-glucose:NAD+ 6-oxidoreductase, EC 1.1.1.22
   H2O + UDP-D-glucose(2-) + 2 NAD(+) <=> 3 H(+) + 2 NADH(2-) + UDP-alpha-D-glucuronate(3-)  (intracellular)
   Genes: TRESU_RS07100 or MetaCyc_GHSS_1421_MONOMER

12. UDP-glucuronate 4-epimerase, EC 5.1.3.6
   UDP-alpha-D-galacturonate <=> UDP-alpha-D-glucuronate(3-)  (intracellular)
   Genes: MetaCyc_GHSS_1570_MONOMER

13. UDP-N-acetylmuramate:NADP+ oxidoreductase, EC 1.1.1.158
   H(+) + UDP-N-acetyl-3-O-(1-carboxylatovinyl)-alpha-D-glucosamine + NADPH <=> NADP(+) + UDP-N-acetyl-alpha-D-muramate  (intracellular)
   Genes: murB or MetaCyc_GHSS_2325_MONOMER

14. phosphoenolpyruvate:N-acetyl-D-mannosamine C-(1-carboxyvinyl)transferase (phosphate-hydrolysing, 2-carboxy-2-oxoethyl-forming), EC 2.5.1.56, 4.1.3.19
   H2O + N-acetyl-alpha-D-mannosamine + phosphoenolpyruvate <=> N-acetylneuraminate + phosphate  (intracellular)
   Genes: TRESU_RS05780

15. chitobiose N-acetylglucosaminohydrolase, EC 3.2.1.52
   N,N'-diacetylchitobiose + H2O <=> 2 N-acetyl-D-glucosamine  (intracellular)
   Genes: TRESU_RS04130 or TRESU_RS05290

16. phosphoenolpyruvate:N-acetyl-D-mannosamine-6-phosphate C-(1-carboxyvinyl)transferase (phosphate-hydrolysing, 2-carboxy-2-oxoethyl-forming), EC 2.5.1.56, 2.5.1.57
   N-acetyl-D-mannosamine-6-phosphate + H2O + phosphoenolpyruvate <=> N-acetylneuraminate-9-phosphate + phosphate  (intracellular)
   Genes: TRESU_RS05780

17. D-mannose 6-phosphate 1,6-phosphomutase, EC 5.4.2.8
   alpha-D-mannose 1-phosphate(2-) <=> D-mannopyranose 6-phosphate(2-)  (intracellular)
   Genes: MetaCyc_GHSS_647_MONOMER

18. ATP:D-mannose 6-phosphotransferase, EC 2.7.1.1, 2.7.1.7
   H(+) + D-mannopyranose 6-phosphate(2-) + ADP <=> D-mannopyranose + ATP  (intracellular)
   Genes: TRESU_RS07970

19. Protein-N(pai)-phosphohistidine:sugar N(pai)-phosphotransferase, EC 2.7.1.69
   2 H(+) + D-mannopyranose 6-phosphate(2-) + Protein histidine <=> D-mannopyranose + Protein N(pi)-phospho-L-histidine  (intracellular)
   Genes: TRESU_RS07970

20. D-mannose-6-phosphate aldose-ketose-isomerase, EC 5.3.1.8
   beta-D-fructofuranose 6-phosphate(2-) <=> D-mannopyranose 6-phosphate(2-)  (intracellular)
   Genes: TRESU_RS09400 or MetaCyc_GHSS_1888_MONOMER

21. alpha-D-Glucose 6-phosphate ketol-isomerase, EC 5.3.1.9
   beta-D-fructofuranose 6-phosphate(2-) <=> alpha-D-glucose 6-phosphate(2-)  (intracellular)
   Genes: TRESU_RS04990 or MetaCyc_GHSS_997_MONOMER

22. ATP:alpha-D-glucose 6-phosphotransferase, EC 2.7.1.1, 2.7.1.2
   H(+) + alpha-D-glucose 6-phosphate(2-) + ADP <=> ATP + alpha-D-glucose  (intracellular)
   Genes: TRESU_RS07970 or MetaCyc_GHSS_1598_MONOMER

23. Polyphosphate:D-glucose 6-phosphotransferase, EC 2.7.1.63
   an oligophosphate + alpha-D-glucose <=> an oligophosphate + alpha-D-glucose 6-phosphate(2-)  (intracellular)
   Genes: TRESU_RS07970

24. ATP:D-fructose 6-phosphotransferase, EC 2.7.1.1, 2.7.1.4
   H(+) + ADP + beta-D-fructofuranose 6-phosphate(2-) <=> beta-D-fructofuranose + ATP  (intracellular)
   Genes: TRESU_RS07970 or TRESU_RS04730

25. L-glutamine:D-fructose-6-phosphate isomerase (deaminating), EC 2.6.1.16
   L-glutamine zwitterion + beta-D-fructofuranose 6-phosphate(2-) <=> 2-ammonio-2-deoxy-D-glucopyranose 6-phosphate(1-) + L-glutamate  (intracellular)
   Genes: glmS or TRESU_RS00615 or MetaCyc_GHSS_2421_MONOMER

26. D-glucosamine-6-phosphate aminohydrolase (ketol isomerizing), EC 3.5.99.6
   H2O + 2-ammonio-2-deoxy-D-glucopyranose 6-phosphate(1-) <=> NH4(+) + beta-D-fructofuranose 6-phosphate(2-)  (intracellular)
   Genes: TRESU_RS00615 or glmS

27. ATP:D-glucosamine 6-phosphotransferase, EC 2.7.1.1, 2.7.1.59, 2.7.1.8
   H(+) + 2-ammonio-2-deoxy-D-glucopyranose 6-phosphate(1-) + ADP <=> ATP + 2-ammonio-2-deoxy-D-glucopyranose  (intracellular)
   Genes: TRESU_RS07970

28. D-xylose xylohydrolase, EC 3.2.1.37
   H2O + 1,4-beta-D-Xylan <=> D-xylose + 1,4-beta-D-Xylan  (intracellular)
   Genes: TRESU_RS00275

Genes: TRESU_RS04990, MetaCyc_GHSS_997_MONOMER, TRESU_RS10485, MetaCyc_GHSS_647_MONOMER, MetaCyc_GHSS_2103_MONOMER, MetaCyc_GHSS_2210_MONOMER, TRESU_RS07970, MetaCyc_GHSS_1598_MONOMER, TRESU_RS07100, MetaCyc_GHSS_1421_MONOMER, TRESU_RS04730, TRESU_RS09400, MetaCyc_GHSS_1888_MONOMER, galE, MetaCyc_GHSS_921_MONOMER, galT, MetaCyc_GHSS_1529_MONOMER, TRESU_RS05050, TRESU_RS05435, glmS, TRESU_RS00615, MetaCyc_GHSS_2421_MONOMER, TRESU_RS00275, TRESU_RS07200, MetaCyc_GHSS_1441_MONOMER, TRESU_RS05120, murA, MetaCyc_GHSS_174_MONOMER, murB, MetaCyc_GHSS_2325_MONOMER, TRESU_RS05780, TRESU_RS04130, TRESU_RS05290, MetaCyc_GHSS_1570_MONOMER, MetaCyc_GHSS_1291_MONOMER

Subsystem: Amino sugar and nucleotide sugar metabolism